pyruvate fermentation to butanoate in an organism or community that the file does not name
Subsystem of L_lactis_3A (DriesClose/Validation-PaRMMoSaHN), a genome-scale metabolic model of an organism or community that the file does not name. It holds 4 reactions and 3 genes.

1. Acetyl-CoA:acetyl-CoA C-acetyltransferase (rxn00178_c0), EC 2.3.1.16, 2.3.1.9
   2 Acetyl-CoA <=> CoA + Acetoacetyl-CoA  (cytosol)
   Genes: EABAIN_08110 or EABAIN_09725

2. butanoyl-CoA:acetyl-CoA C-butanoyltransferase (rxn00874_c0), EC 2.3.1.9, 2.3.1.16
   Acetyl-CoA + Butyryl-CoA <=> CoA + 3-Oxohexanoyl-CoA  (cytosol)
   Genes: EABAIN_08110 or EABAIN_09725

3. pyruvate ferredoxin oxidoreductase (rxn05938_c0), EC 1.2.7.1
   H+ + CO2 + Acetyl-CoA + 2 Reducedferredoxin <=> Pyruvate + CoA + 2 Oxidizedferredoxin  (cytosol)

4. 3-Hydroxy-2-methylpropanoate:NAD+ oxidoreductase (rxn15510_c0), EC 1.1.1.31
   NAD + (2R)-3-hydroxy-2-methylpropanoate <=> H+ + NADH + (2S)-2-methyl-3-oxopropanoate  (cytosol)
   Genes: EABAIN_12165

Genes: EABAIN_08110, EABAIN_09725, EABAIN_12165